Arginine and proline metabolism in Acinetobacter baylyi ADP1
Subsystem of Acinetobacter_sp._ADP1_SEED_model (yw595/SEED), a genome-scale metabolic model of Acinetobacter baylyi ADP1. It holds 20 reactions and 20 genes.
The model file names no subsystems; reactions are grouped by the subsystem or pathway that their identifiers have in BiGG, VMH, KEGG or MetaCyc, so a group may be only a fragment of its pathway.

1. N2-Acetyl-L-ornithine amidohydrolase (rxn00469_2), EC 3.5.1.16
   H2O + N-Acetylornithine => Acetate + Ornithine  (cytosol)
   Genes: peg.3153

2. Carbamoyl-phosphate:L-ornithine carbamoyltransferase (rxn01019_2), EC 2.1.3.3
   Ornithine + Carbamoylphosphate <=> Phosphate + 2 H+ + Citrulline  (cytosol)
   Genes: peg.599

3. L-Ornithine carboxy-lyase (rxn00470_2), EC 4.1.1.17
   Ornithine + H+ => CO2 + Putrescine  (cytosol)
   Genes: peg.2526

4. N2-Acetyl-L-ornithine:2-oxoglutarate aminotransferase (rxn01637_2), EC 2.6.1.11
   2-Oxoglutarate + N-Acetylornithine <=> L-Glutamate + 2-Acetamido-5-oxopentanoate  (cytosol)
   Genes: (peg.249) or (peg.408)

5. N2-Acetyl-L-ornithine:L-glutamate N-acetyltransferase (rxn01636_2), EC 2.3.1.35
   L-Glutamate + N-Acetylornithine => Ornithine + N-Acetyl-L-glutamate  (cytosol)
   Genes: peg.295

6. ATP:N-acetyl-L-glutamate 5-phosphotransferase (rxn01917_2), EC 2.7.2.8
   ATP + H+ + N-Acetyl-L-glutamate <=> ADP + n-acetylglutamyl-phosphate  (cytosol)
   Genes: peg.904

7. N-Acetyl-L-glutamate-5-semialdehyde:NADP+ 5-oxidoreductase (rxn02465_2), EC 1.2.1.38
   NADP + Phosphate + 2-Acetamido-5-oxopentanoate <=> NADPH + n-acetylglutamyl-phosphate  (cytosol)
   Genes: peg.593

8. Acetyl-CoA:L-glutamate N-acetyltransferase (rxn00192_2), EC 2.3.1.1
   Acetyl-CoA + L-Glutamate <=> CoA + H+ + N-Acetyl-L-glutamate  (cytosol)
   Genes: (peg.295) or (peg.1163)

9. N2-succinyl-L-ornithine:2-oxoglutarate 5-aminotransferase (rxn02944_2), EC 2.6.1.81
   2-Oxoglutarate + N2-Succinyl-L-ornithine <=> L-Glutamate + N-Succinyl-L-glutamate 5-semialdehyde  (cytosol)
   Genes: peg.408

10. ATP:L-glutamate 5-phosphotransferase (rxn00179_2), EC 2.7.2.11
   ATP + L-Glutamate + H+ => ADP + L-Glutamyl 5-phosphate  (cytosol)
   Genes: peg.2340

11. L-Glutamate-5-semialdehyde:NADP+ 5-oxidoreductase (phosphorylationg) (rxn02373_2), EC 1.2.1.41
   NADPH + L-Glutamyl 5-phosphate => NADP + Phosphate + L-Glutamate5-semialdehyde  (cytosol)
   Genes: peg.34

12. L-glutamate 5-semialdehyde dehydratase (spontaneous) (rxn02374_2)
   L-Glutamate5-semialdehyde => H2O + H+ + 1-Pyrroline-5-carboxylate  (cytosol)
   Genes: SPONT

13. L-Proline:NADP+ 5-oxidoreductase (rxn00931_2), EC 1.5.1.2
   NADPH + H+ + 1-Pyrroline-5-carboxylate => NADP + L-Proline  (cytosol)
   Genes: peg.2749

14. Proline dehydrogenase (rxn09188_2), EC 1.5.99.8
   FAD + L-Proline => FADH2 + 1-Pyrroline-5-carboxylate  (cytosol)
   Genes: peg.1460

15. N-succinyl-L-glutamate 5-semialdehyde:NAD+ oxidoreductase (rxn03422_2), EC 1.2.1.71
   H2O + NAD + N-Succinyl-L-glutamate 5-semialdehyde <=> NADH + 2 H+ + N-Succinyl-L-glutamate  (cytosol)
   Genes: peg.410

16. N-succinyl-L-glutamate amidohydrolase (rxn00291_2), EC 3.5.1.96
   H2O + N-Succinyl-L-glutamate => L-Glutamate + Succinate  (cytosol)
   Genes: peg.412

17. succinyl-CoA:L-arginine N2-succinyltransferase (rxn00601_2), EC 2.3.1.109
   L-Arginine + Succinyl-CoA <=> CoA + H+ + N2-Succinyl-L-arginine  (cytosol)
   Genes: peg.409

18. N2-succinyl-L-arginine iminohydrolase (decarboxylating) (rxn02927_2), EC 3.5.3.23
   2 H2O + 2 H+ + N2-Succinyl-L-arginine => CO2 + 2 NH3 + N2-Succinyl-L-ornithine  (cytosol)
   Genes: peg.411

19. Urea-1-carboxylate amidohydrolase (rxn00002_2), EC 3.5.1.54
   H2O + 3 H+ + Allophanate => 2 CO2 + 2 NH3  (cytosol)
   Genes: peg.2116

20. 4-Guanidinobutanoate amidinohydrolase (rxn01462_2), EC 3.5.3.7
   H2O + 4-Guanidinobutanoate => Urea + GABA  (cytosol)
   Genes: peg.421

Genes: peg.904, peg.3153, peg.249, peg.408, peg.295, peg.593, peg.1163, peg.599, peg.409, peg.411, peg.410, peg.412, peg.2526, peg.2340, peg.34, peg.2749, SPONT, peg.1460, peg.2116, peg.421